EMBL GEMs Bilophila wadsworthia ATCC 49260: Folate biosynthesis
Organism: Bilophila wadsworthia ATCC 49260
3 reactions and 2 genes.
The model file names no subsystems; reactions are grouped by the subsystem or pathway that their identifiers have in BiGG, VMH, KEGG or MetaCyc, so a group may be only a fragment of its pathway.

reaction | equation | compartment | EC | gene rule | PMID
DHNPA_1: Dihydroneopterin aldolase | Dihydroneopterin => Glycolaldehyde + 2 Amino 4 hydroxy 6 hydroxymethyl 7 8 dihydropteridine | cytosol | - | WP_029434935.1 | -
DHPS: Dihydropteroate synthase | 4-Aminobenzoate + 2 Amino 4 hydroxy 6 hydroxymethyl 7 8 dihydropteridine => Dihydropteroate + H2O | cytosol | - | WP_005025459.1 | -
PABB | Chorismate + Ammonium => 4-amino-4-deoxychorismate + H2O | cytosol | 2.6.1.85 | - | -

Genes: WP_029434935.1, WP_005025459.1